Purine metabolism in Yersinia pestis
Subsystem of 632.0 (lanl/friendlyNets), a genome-scale metabolic model of Yersinia pestis. It holds 76 reactions and 69 genes.
The model file names no subsystems; reactions are grouped by the subsystem or pathway that their identifiers have in BiGG, VMH, KEGG or MetaCyc, so a group may be only a fragment of its pathway.

reaction | equation | compartment | EC | gene rule | PMID
XTP pyrophosphohydrolase | XTP + H2O -> XMP + PPi + 2 H+ | cytosol | 3.6.1.-, 3.6.1.19, 3.6.1.66 | AJJ41471.1 | -
Xanthosine-5'-phosphate:L-glutamine amido-ligase (AMP-forming) | H2O + ATP + L-Glutamine + XMP -> PPi + AMP + L-Glutamate + 3 H+ + GMP | cytosol | 6.3.5.2 | AJJ40291.1 or AJJ40291.1 | -
inosine-5'-phosphate:NADP+ oxidoreductase (aminating) | GMP + NADPH + 2 H+ -> NADP + NH3 + IMP | cytosol | 1.6.6.8, 1.7.1.7 | AJJ41750.1 | -
IMP:L-aspartate ligase (GDP-forming) | GTP + L-Aspartate + IMP -> Phosphate + GDP + 2 H+ + Adenylosuccinate | cytosol | 6.3.4.4 | AJJ41364.1 | -
N6-(1,2-dicarboxyethyl)AMP AMP-lyase (fumarate-forming) | Adenylosuccinate <-> AMP + Fumarate | cytosol | 4.3.2.2 | AJJ38384.1 or AJJ38384.1 | -
1-(5'-Phosphoribosyl)-5-amino-4-(N-succinocarboxamide)-imidazole AMP-lyase | SAICAR <-> H+ + Fumarate + AICAR | cytosol | 4.3.2.2 | AJJ38384.1 | -
1-(5'-Phosphoribosyl)-5-amino-4-imidazolecarboxamide:pyrophosphate phosphoribosyltransferase | AICAR + PPi + H+ <-> 5-Amino-4-imidazolecarboxyamide + PRPP | cytosol | 2.4.2.7 | AJJ41068.1 or AJJ41658.1 | -
IMP:diphosphate phospho-D-ribosyltransferase | PRPP + HYXN -> IMP + PPi + H+ | cytosol | 2.4.2.8 | AJJ38746.1 | -
Inosine 5'-monophosphate phosphohydrolase | H2O + IMP -> Phosphate + Inosine | cytosol | 3.1.3.5, 3.1.3.99 | AJJ40130.1 or AJJ40986.1 or AJJ39961.1 or AJJ38642.1 or AJJ40130.1 or AJJ41368.1 | -
inosine:phosphate alpha-D-ribosyltransferase | Inosine + Phosphate <-> Ribose 1-phosphate + HYXN | cytosol | 2.4.2.1, 2.4.2.15 | AJJ39525.1 or AJJ38493.1 | -
Deoxyinosine:orthophosphate ribosyltransferase | Deoxyinosine + Phosphate <-> HYXN + deoxyribose-1-phosphate | cytosol | 2.4.2.1, 2.4.2.4 | AJJ39525.1 or AJJ38493.1 | -
Deoxyadenosine:orthophosphate ribosyltransferase | Deoxyadenosine + Phosphate <-> Adenine + deoxyribose-1-phosphate | cytosol | 2.4.2.1 | AJJ39525.1 or AJJ38493.1 | -
AMP phosphoribohydrolase | H2O + AMP <-> ribose-5-phosphate + Adenine | cytosol | 3.2.2.4 | AJJ41314.1 | -
AMP:diphosphate phospho-D-ribosyltransferase | PRPP + Adenine -> PPi + AMP + H+ | cytosol | 2.4.2.7, 2.4.2.8 | AJJ41068.1 or AJJ41658.1 | -
Adenosine:phosphate alpha-D-ribosyltransferase | Phosphate + Adenosine <-> Adenine + Ribose 1-phosphate | cytosol | 2.4.2.1 | AJJ39525.1 or AJJ38493.1 | -
guanosine:phosphate alpha-D-ribosyltransferase | Phosphate + Guanosine <-> Guanine + Ribose 1-phosphate | cytosol | 2.4.2.1, 2.4.2.15 | AJJ39525.1 or AJJ38493.1 | -
GMP:diphosphate 5-phospho-alpha-D-ribosyltransferase | PRPP + Guanine -> PPi + H+ + GMP | cytosol | 2.4.2.22, 2.4.2.7, 2.4.2.8 | AJJ38746.1 or AJJ38421.1 | -
Guanosine 5'-monophosphate phosphohydrolase | H2O + GMP -> Guanosine + Phosphate | cytosol | 3.1.3.5 | AJJ40130.1 or AJJ40130.1 or AJJ41368.1 or AJJ40986.1 or AJJ39961.1 or AJJ38642.1 | -
ATP:guanosine 5'-phosphotransferase | ATP + Guanosine -> ADP + H+ + GMP | cytosol | 2.7.1.73 | AJJ42128.1 | -
ATP:GMP phosphotransferase | ATP + H+ + GMP <-> ADP + GDP | cytosol | 2.7.4.8 | AJJ38472.1 | -
Deoxyguanosine:orthophosphate ribosyltransferase | Phosphate + Deoxyguanosine <-> Guanine + deoxyribose-1-phosphate | cytosol | 2.4.2.1, 2.4.2.4 | AJJ39525.1 or AJJ38493.1 | -
Xanthosine:orthophosphate ribosyltransferase | Phosphate + Xanthosine <-> XAN + Ribose 1-phosphate | cytosol | 2.4.2.-, 2.4.2.1 | AJJ39525.1 or AJJ38493.1 | -
XMP:pyrophosphate phosphoribosyltransferase | PRPP + XAN -> PPi + H+ + XMP | cytosol | 2.4.2.22, 2.4.2.8 | AJJ38421.1 | -
Xanthosine 5'-phosphate phosphohydrolase | H2O + XMP -> Phosphate + Xanthosine | cytosol | 3.1.3.5 | AJJ40130.1 or AJJ41368.1 or AJJ40986.1 or AJJ39961.1 or AJJ38642.1 or AJJ40130.1 | -
IMP:NAD+ oxidoreductase | H2O + NAD + IMP <-> NADH + H+ + XMP | cytosol | 1.1.1.205 | AJJ41475.1 | -
ATP:inosine 5'-phosphotransferase | ATP + Inosine -> ADP + H+ + IMP | cytosol | 2.7.1.73 | AJJ42128.1 | -
IMP 1,2-hydrolase (decyclizing) | H2O + IMP <-> FAICAR | cytosol | 2.1.2.3, 3.5.4.10 | AJJ40454.1 | -
10-Formyltetrahydrofolate:5'-phosphoribosyl-5-amino-4-imidazolecarboxamide formyltransferase | 10-Formyltetrahydrofolate + AICAR <-> Tetrahydrofolate + FAICAR | cytosol | 2.1.2.3 | AJJ40454.1 | -
10-Formyltetrahydrofolate:5'-phosphoribosylglycinamide formyltransferase | 10-Formyltetrahydrofolate + GAR <-> H+ + Tetrahydrofolate + N-Formyl-GAR | cytosol | 2.1.2.2 | AJJ39590.1 | -
5'-Phosphoribosylformylglycinamide:L-glutamine amido-ligase (ADP-forming) | H2O + ATP + L-Glutamine + N-Formyl-GAR -> ADP + Phosphate + L-Glutamate + H+ + 5'-Phosphoribosylformylglycinamidine | cytosol | 6.3.5.3 | AJJ38525.1 and AJJ38525.1 | -
2-(Formamido)-N1-(5-phosphoribosyl)acetamidine cyclo-ligase (ADP-forming) | 5'-Phosphoribosylformylglycinamidine + ATP -> AIR + ADP + Phosphate + H+ | cytosol | 6.3.3.1 | AJJ42189.1 | -
5-amino-1-(5-phospho-D-ribosyl)imidazole:carbon-dioxide ligase (ADP-forming) | ATP + H2CO3 + AIR -> ADP + Phosphate + H+ + 5-phosphoribosyl-5-carboxyaminoimidazole | cytosol | 6.3.4.18 | AJJ40273.1 | -
5-carboxyamino-1-(5-phospho-D-ribosyl)imidazole carboxymutase | 5-phosphoribosyl-5-carboxyaminoimidazole <-> 5'-Phosphoribosyl-4-carboxy-5-aminoimidazole | cytosol | 5.4.99.18 | AJJ41711.1 | -
1-(5-Phosphoribosyl)-5-amino-4-carboxyimidazole:L-aspartate ligase (ADP-forming) | 5'-Phosphoribosyl-4-carboxy-5-aminoimidazole + ATP + L-Aspartate -> SAICAR + ADP + Phosphate + H+ | cytosol | 6.3.2.6 | AJJ40317.1 | -
5-phosphoribosylamine:diphosphate phospho-alpha-D-ribosyltransferase (glutamate-amidating) | H2O + L-Glutamine + PRPP -> 5-Phosphoribosylamine + PPi + L-Glutamate + H+ | cytosol | 2.4.2.14 | AJJ41402.1 | -
5-Phospho-D-ribosylamine:glycine ligase (ADP-forming) | ATP + Glycine + 5-Phosphoribosylamine -> ADP + Phosphate + H+ + GAR | cytosol | 6.3.4.13 | AJJ40421.1 | -
guanosine-3',5'-bis(diphosphate) 3'-diphosphohydrolase | Guanosine 3',5'-bis(diphosphate) + H2O -> PPi + GDP | cytosol | 3.1.7.2 | AJJ39993.1 | -
ATP:AMP phosphotransferase | ATP + AMP + H+ <-> 2 ADP | cytosol | 2.7.4.3 | AJJ39380.1 | -
2'-Deoxyguanosine 5'-triphosphate:oxydized-thioredoxin 2'-oxidoreductase | GTP + trdrd -> H2O + dGTP + trdox | cytosol | 1.17.4.2 | AJJ40543.1 | -
dGTP:pyruvate 2-O-phosphotransferase | dGTP + Pyruvate <-> dGDP + Phosphoenolpyruvate + H+ | cytosol | 2.7.1.40 | AJJ41297.1 or AJJ41669.1 | -
dATP:pyruvate 2-O-phosphotransferase | Pyruvate + dATP <-> Phosphoenolpyruvate + H+ + dADP | cytosol | 2.7.1.40 | AJJ41297.1 or AJJ41669.1 | -
ATP:dAMP phosphotransferase | dAMP + ATP + H+ <-> ADP + dADP | cytosol | 2.7.4.11, 2.7.4.3 | AJJ39380.1 | -
ATP:dADP phosphotransferase | ATP + dADP <-> ADP + dATP | cytosol | 2.7.4.6 | AJJ41923.1 | -
ATP:(d)GMP phosphotransferase | ATP + H+ + dGMP <-> ADP + dGDP | cytosol | 2.7.4.12, 2.7.4.8 | AJJ38472.1 | -
ATP:dGDP phosphotransferase | ATP + dGDP <-> ADP + dGTP | cytosol | 2.7.4.6 | AJJ41923.1 | -
dGTP triphosphohydrolase | H2O + dGTP <-> Deoxyguanosine + Triphosphate | cytosol | 3.1.5.1 | AJJ41931.1 | -
2'-Deoxyguanosine 5'-triphosphate diphosphohydrolase | H2O + dGTP -> PPi + 2 H+ + dGMP | cytosol | 3.6.1.-, 3.6.1.19 | AJJ41700.1 | -
2'-Deoxyguanosine 5'-monophosphate phosphohydrolase | dGMP + H2O -> Deoxyguanosine + Phosphate | cytosol | 3.1.3.5 | AJJ40130.1 or AJJ41368.1 or AJJ40986.1 or AJJ39961.1 or AJJ38642.1 or AJJ40130.1 | -
ATP:GDP phosphotransferase | ATP + GDP <-> ADP + GTP | cytosol | 2.7.4.6 | AJJ41923.1 | -
Adenosine 5'-monophosphate phosphohydrolase | H2O + AMP -> Adenosine + Phosphate | cytosol | 3.1.3.5 | AJJ41870.1 or AJJ40986.1 or AJJ39961.1 or AJJ38642.1 or AJJ40130.1 or AJJ40733.1 | -
Carbamoyl-phosphate:oxamate carbamoyltransferase | Carbamoylphosphate + Oxamate -> Oxalurate + Phosphate | cytosol | 2.1.3.5 | AJJ41026.1 | -
P1,P4-bis(5'-adenosyl)-tetraphosphate nucleotidebisphosphohydrolase | AppppA + H2O -> 2 ADP | cytosol | 3.6.1.41 | AJJ38190.1 | -
GDP phosphohydrolase | H2O + GDP -> Phosphate + 2 H+ + GMP | cytosol | 3.6.1.42, 3.6.1.5, 3.6.1.6 | AJJ41693.1 or AJJ40890.1 | -
ADPribose ribophosphohydrolase | ADPribose + H2O -> AMP + 2 H+ + ribose-5-phosphate | cytosol | 3.6.1.-, 3.6.1.13, 3.6.1.21 | AJJ39166.1 | -
2'-Deoxyadenosine 5'-diphosphate:oxidized-thioredoxin 2'-oxidoreductase | ADP + trdrd -> H2O + dADP + trdox | cytosol | 1.17.4.1 | (AJJ40397.1 and AJJ39119.1 and AJJ39624.1) or AJJ41231.1 or AJJ41006.1 | -
ATP:sulfate adenylyltransferase | ATP + Sulfate -> PPi + APS | cytosol | 2.7.7.4 | AJJ40381.1 or AJJ40608.1 | -
ATP:adenylylsulfate 3'-phosphotransferase | ATP + APS -> 3-phosphoadenylylsulfate + ADP + H+ | cytosol | 2.7.1.25 | AJJ38506.1 | -
GTP:pyruvate 2-O-phosphotransferase | Pyruvate + GTP -> GDP + Phosphoenolpyruvate + H+ | cytosol | 2.7.1.40 | AJJ41297.1 or AJJ41669.1 | -
ATP:GTP 3'-diphosphotransferase | ATP + GTP -> Guanosine 5'-triphosphate,3'-diphosphate + AMP + 2 H+ | cytosol | 2.7.6.5 | AJJ39993.1 or AJJ41892.1 | -
ATP diphosphate-lyase (cyclizing; 3',5'-cyclic-AMP-forming) | ATP -> PPi + H+ + cAMP | cytosol | 4.6.1.1 | AJJ39033.1 or AJJ38768.1 | -
Adenosine 3',5'-phosphate 5'-nucleotidohydrolase | cAMP + H2O <-> AMP + H+ | cytosol | 3.1.4.17, 3.1.4.53 | AJJ41641.1 or AJJ38210.1 | -
Urea amidohydrolase | H2O + 2 H+ + Urea -> CO2 + 2 NH3 | cytosol | 3.5.1.5 | (AJJ38186.1 and AJJ41056.1 and AJJ39217.1) or (AJJ40958.1 and AJJ39170.1 and AJJ39644.1 and AJJ38217.1) | -
2',3'-Cyclic AMP 3'-nucleotidohydrolase | 2',3'-Cyclic AMP + H2O -> 3'-AMP + H+ | cytosol | 3.1.4.16 | AJJ40467.1 | -
2',3'-Cyclic GMP 3'-nucleotidohydrolase | 2',3'-Cyclic GMP + H2O -> Gp + H+ | cytosol | 3.1.4.16 | AJJ40467.1 | -
GTP phosphohydrolase (vesicle-releasing) | H2O + GTP -> Phosphate + GDP + H+ | cytosol | 3.6.1.15, 3.6.1.5, 3.6.5.1 | AJJ39771.1 | -
2'-Deoxyadenosine 5'-monophosphate phosphohydrolase | H2O + dAMP -> Phosphate + Deoxyadenosine | cytosol | 3.1.3.5 | AJJ40130.1 or AJJ40130.1 or AJJ41368.1 or AJJ40986.1 or AJJ39961.1 or AJJ38642.1 | -
GTP diphosphohydrolase (diphosphate-forming) | H2O + GTP -> PPi + 2 H+ + GMP | cytosol | 3.6.1.19, 3.6.1.8 | AJJ41700.1 | -
2'-Deoxyguanosine 5'-diphosphate:oxidized-thioredoxin 2'-oxidoreductase | GDP + trdrd -> H2O + dGDP + trdox | cytosol | 1.17.4.1 | (AJJ40397.1 and AJJ39119.1 and AJJ39624.1) or AJJ41231.1 or AJJ41006.1 or AJJ40532.1 | -
ATP diphosphohydrolase (diphosphate-forming) | H2O + ATP -> PPi + AMP + 2 H+ | cytosol | 3.6.1.8 | AJJ41700.1 or AJJ38582.1 | -
ATP:dIDP phosphotransferase | dIDP + ATP <-> ADP + dITP | cytosol | 2.7.4.6 | AJJ41923.1 | -
2'-Deoxyinosine-5'-triphosphate pyrophosphohydrolase | dITP + H2O -> dIMP + PPi + 2 H+ | cytosol | 3.6.1.-, 3.6.1.19 | AJJ41471.1 | -
2'-Deoxyadenosine 5'-triphosphate:oxydized-thioredoxin 2'-oxidoreductase | ATP + trdrd -> H2O + dATP + trdox | cytosol | 1.17.4.2 | AJJ40543.1 | -
rxn04457 | 5-Hydroxy-2-oxo-4-ureido-2,5-dihydro-1H-imidazole-5-carboxylate -> (R)-Allantoin + CO2 | cytosol | - | - | -
Inosine 5'-triphosphate pyrophosphohydrolase | ITP + H2O -> PPi + 2 H+ + IMP | cytosol | 3.6.1.-, 3.6.1.19, 3.6.1.8 | AJJ41471.1 | -
ATP:IDP phosphotransferase | ATP + IDP <-> ADP + ITP | cytosol | 2.7.4.6 | AJJ41923.1 | -
ITP phosphohydrolase | H2O + ITP -> Phosphate + H+ + IDP | cytosol | 3.6.1.-, 3.6.1.15, 3.6.1.5 | AJJ41632.1 | -